Starch and sucrose metabolism in Oxalobacter formigenes OXCC13
Subsystem of AGORA 1.03 Oxalobacter formigenes OXCC13, a genome-scale metabolic model of Oxalobacter formigenes OXCC13. It holds 7 reactions and 4 genes.

reaction | equation | compartment | EC | gene rule | PMID
Amylomaltase (maltotriose) | Maltose + maltotriose -> D-glucose + Maltotetraose | cytosol | 2.4.1.25 | 556269.4.peg.1006 | -
Amylomaltase (maltotetraose) | Maltose + Maltotetraose -> D-glucose + maltopentaose | cytosol | 2.4.1.25 | 556269.4.peg.1006 | -
Amylomaltase (maltopentaose) | Maltose + maltopentaose -> D-glucose + Maltohexaose | cytosol | 2.4.1.25 | 556269.4.peg.1006 | -
Amylomaltase (maltohexaose) | Maltose + Maltohexaose -> D-glucose + maltoheptaose | cytosol | 2.4.1.25 | 556269.4.peg.1006 | -
maltose O-acetyltransferase | Acetyl-CoA + Maltose <-> Acetyl-maltose + CoA | cytosol | 2.3.1.79 | 556269.4.peg.1079 | -
Glycogen phosphorylase | Glycogen + H+ + phosphate <-> D-Glucose 1-phosphate + glycogen(n-1) | cytosol | - | 556269.4.peg.528 | -
Glycogen synthase ADPGlc | ADP alpha-D-glucoside(2-) + glycogen(n-1) <-> ADP + Glycogen | cytosol | - | 556269.4.peg.529 | -

Genes: 556269.4.peg.1006, 556269.4.peg.528, 556269.4.peg.529, 556269.4.peg.1079